Pyrimidine metabolism in Yarrowia lipolytica
Subsystem of Genome-scale model of Yarrowia lipolytica W29 (yhong075-sketch/iyali26_gem), a genome-scale metabolic model of Yarrowia lipolytica. It holds 64 reactions and 29 genes.

- H2O + CMP => phosphate + cytidine in the cytoplasm. 5'-nucleotidase (CMP) (EC 3.1.3.5, 3.1.3.-, 3.1.3.2, 3.1.3.91), encoded by YALI1_F34187g [YALI1F34187g].
- H+_p+1 + H2O + cytidine => ammonium + uridine in the cytoplasm. cytidine deaminase (EC 3.5.4.5), encoded by YALI1_D21023g [YALI1D21023g].
- ATP + uridine => ADP + UMP in the cytoplasm. uridine kinase (ATP:uridine) (EC 2.7.1.48), encoded by YALI1_E36477g [YALI1E36477g].
- H2O + UMP => phosphate + uridine in the cytoplasm. 5'-nucleotidase (UMP) (EC 3.1.3.5, 3.1.3.-, 3.1.3.2, 3.1.3.91), encoded by YALI1_F34187g [YALI1F34187g].
- uridine + GTP => UMP + GDP in the cytoplasm. uridine kinase (GTP:uridine) (EC 2.7.1.48), encoded by YALI1_E36477g [YALI1E36477g].
- ATP + UMP <=> UDP + ADP in the cytoplasm. UMP kinase (EC 2.7.4.14, 2.7.4.22, 2.7.4.4), encoded by YALI1_F12969g [YALI1F12969g].
- uridine + UTP <=> UDP + UMP in the cytoplasm. UTP:uridine 5'-phosphotransferase (EC 2.7.1.48), encoded by YALI1_E36477g [YALI1E36477g].
- uridine + ITP <=> UMP + IDP in the cytoplasm. ITP:uridine 5'-phosphotransferase (EC 2.7.1.48), encoded by YALI1_E36477g [YALI1E36477g].
- uridine + dATP <=> UMP + dADP in the cytoplasm. dATP:uridine 5'-phosphotransferase (EC 2.7.1.48), encoded by YALI1_E36477g [YALI1E36477g].
- uridine + dGTP <=> UMP + dGDP in the cytoplasm. dGTP:uridine 5'-phosphotransferase (EC 2.7.1.48), encoded by YALI1_E36477g [YALI1E36477g].
- uridine + dTTP <=> UMP + dTDP in the cytoplasm. dTTP:uridine 5'-phosphotransferase (EC 2.7.1.48), encoded by YALI1_E36477g [YALI1E36477g].
- uridine + dCTP <=> UMP + dCDP in the cytoplasm. dCTP:uridine 5'-phosphotransferase (EC 2.7.1.48), encoded by YALI1_E36477g [YALI1E36477g].
- uridine + dUTP <=> UMP + dUDP in the cytoplasm. dUTP:uridine 5'-phosphotransferase (EC 2.7.1.48), encoded by YALI1_E36477g [YALI1E36477g].
- ATP + dUDP <=> ADP + dUTP in the cytoplasm. nucleoside diphosphate kinase (EC 2.7.4.6), encoded by YALI1_F12874g [YALI1F12874g].
- H2O + dUTP => diphosphate + dUMP in the cytoplasm. dUTP diphosphatase (EC 3.6.1.23), encoded by COBRAProtein295 [YALI1F25908g].
- H+_p+1 + H2O + dCMP <=> ammonium + dUMP in the cytoplasm. dCMP deaminase (EC 3.5.4.12), encoded by YALI1_C32031g [YALI1C32031g].
- 5,10-methylenetetrahydrofolate + dUMP => dihydrofolic acid + dTMP in the cytoplasm. thymidylate synthase (EC 2.1.1.45), encoded by YALI1_C15297g [YALI1C15297g].
- ATP + dTMP <=> ADP + dTDP in the cytoplasm. dTMP kinase (EC 2.7.4.9), encoded by YALI1_C18590g [YALI1C18590g].
- ATP + dTDP <=> ADP + dTTP in the cytoplasm. nucleoside diphosphate kinase (EC 2.7.4.6), encoded by YALI1_F12874g [YALI1F12874g].
- cytidine + dTTP <=> CMP + dTDP in the cytoplasm. dTTP:cytidine 5'-phosphotransferase (EC 2.7.1.48), encoded by YALI1_E36477g [YALI1E36477g].
- H2O + dTDP => phosphate + dTMP in the cytoplasm. dTDP phosphohydrolase (EC 3.6.1.5, 3.6.1.55, 3.6.1.6, 3.6.1.-), encoded by YALI1_C27061g [YALI1C27061g] or YALI1_A01198g [YALI1A01198g].
- H2O + dTMP => phosphate + thymidine in the cytoplasm. 5'-nucleotidase (dTMP) (EC 3.1.3.5, 3.1.3.-, 3.1.3.31, 3.1.3.89, 3.1.3.35), encoded by YALI1_F34187g [YALI1F34187g].
- phosphate + thymidine <=> 2-deoxy-D-ribofuranose 1-phosphate + thymine in the cytoplasm. thymidine phosphorylase (EC 2.4.2.4, 2.4.2.1), encoded by YALI1_F37714g [YALI1F37714g].
- phosphate + 2'-deoxyuridine <=> uracil + 2-deoxy-D-ribofuranose 1-phosphate in the cytoplasm. deoxyuridine phosphorylase (EC 2.4.2.1), encoded by YALI1_F37714g [YALI1F37714g].
- PRPP + uracil + 5 H+_p+1 => UMP + diphosphate in the cytoplasm. uracil phosphoribosyltransferase (EC 2.4.2.9), encoded by YALI1_F38986g [YALI1F38986g].
- PRPP + uracil + 5 H+_p+1 => UMP + diphosphate in the cytoplasm. UMP:diphosphate phospho-alpha-D-ribosyltransferase (EC 2.4.2.9), encoded by YALI1_E24479g [YALI1E24479g] or YALI1_F38986g [YALI1F38986g].
- H2O + dTTP => phosphate + dTDP in the cytoplasm. dTTP nucleotidohydrolase (EC 3.6.1.5, 3.6.1.15, 3.6.1.39), encoded by YALI1_C27061g [YALI1C27061g] or YALI1_A01198g [YALI1A01198g].
- ATP + dUMP <=> ADP + dUDP in the cytoplasm. uridylate kinase (dUMP) (EC 2.7.4.9, 2.7.4.13, 2.7.4.14, 2.7.4.4), encoded by YALI1_F12969g [YALI1F12969g].
- cytidine + dUTP <=> CMP + dUDP in the cytoplasm. dUTP:cytidine 5'-phosphotransferase (EC 2.7.1.48), encoded by YALI1_E36477g [YALI1E36477g].
- ATP + dCDP <=> ADP + dCTP in the cytoplasm. nucleoside diphosphate kinase (EC 2.7.4.6), encoded by YALI1_F12874g [YALI1F12874g].
- H+_p+1 + H2O + dCTP => ammonium + dUTP in the cytoplasm. dCTP deaminase (EC 3.5.4.12), encoded by YALI1_C32031g [YALI1C32031g].
- cytidine + dCTP <=> CMP + dCDP in the cytoplasm. dCTP:cytidine 5'-phosphotransferase (EC 2.7.1.48), encoded by YALI1_E36477g [YALI1E36477g].
- ATP + dCMP <=> ADP + dCDP in the cytoplasm. cytidylate kinase (dCMP) (EC 2.7.4.14, 2.7.4.13, 2.7.4.25), encoded by YALI1_F12969g [YALI1F12969g].
- cytidine + dGTP <=> CMP + dGDP in the cytoplasm. dGTP:cytidine 5'-phosphotransferase (EC 2.7.1.48), encoded by YALI1_E36477g [YALI1E36477g].
- cytidine + dATP <=> CMP + dADP in the cytoplasm. dATP:cytidine 5'-phosphotransferase (EC 2.7.1.48), encoded by YALI1_E36477g [YALI1E36477g].
- cytidine + ITP <=> CMP + IDP in the cytoplasm. ITP:cytidine 5'-phosphotransferase (EC 2.7.1.48), encoded by YALI1_E36477g [YALI1E36477g].
- cytidine + GTP => CMP + GDP in the cytoplasm. cytidine kinase (GTP) (EC 2.7.1.48), encoded by YALI1_E36477g [YALI1E36477g].
- ATP + cytidine <=> CMP + ADP in the cytoplasm. ATP:cytidine 5'-phosphotransferase (EC 2.7.1.48), encoded by YALI1_E36477g [YALI1E36477g].
- cytidine + UTP <=> UDP + CMP in the cytoplasm. UTP:cytidine 5'-phosphotransferase (EC 2.7.1.48), encoded by YALI1_E36477g [YALI1E36477g].
- H2O + (S)-dihydroorotate <=> N-carbamoyl-L-aspartate in the cytoplasm. dihydroorotase (EC 3.5.2.3), encoded by YALI1_F29987g [YALI1F29987g].
- fumarate + (S)-dihydroorotate => orotate + succinate in the cytoplasm. dihydoorotic acid dehydrogenase (EC 1.3.98.1, 1.3.5.2), encoded by YALI1_D23995g [YALI1D23995g].
- diphosphate + orotidine 5'-(dihydrogen phosphate) <=> PRPP + orotate + 2 H+_p+1 in the cytoplasm. orotate phosphoribosyltransferase (EC 2.4.2.10), encoded by COBRAProtein546 [YALI1F28485g].
- H+_p+1 + H2O + L-glutamine + 2 ATP + bicarbonate + L-aspartate => 2 phosphate + L-glutamate + 2 ADP + N-carbamoyl-L-aspartate in the cytoplasm. pyrimidine-specific carbamoyl-phosphate synthase/aspartate carbamoyltransferase (channelled) (EC 2.1.3.2, 3.5.1.2, 6.3.4.16, 6.3.5.5), encoded by COBRAProtein183 [YALI1E11768g].
- H+_p+1 + H2O + cytosine => ammonium + uracil in the cytoplasm. cytosine deaminase (EC 3.5.4.1), encoded by YALI1_F29751g [YALI1F29751g].
- H+_p+1 + H2O + deoxycytidine => ammonium + 2'-deoxyuridine in the cytoplasm. deoxycytidine deaminase (EC 3.5.4.5), encoded by YALI1_D21023g [YALI1D21023g].
- 3 H+_p+1 + orotidine 5'-(dihydrogen phosphate) => CO2 + UMP in the cytoplasm. orotidine-5'-phosphate decarboxylase (EC 4.1.1.23), encoded by URA3 [YALI1E31685g].
- H+_p+1 + NADPH + TRX1-disulphide => NADP(+)_C21H28N7O17P3 + TRX1 in the cytoplasm. thioredoxin reductase (NADPH) (EC 1.8.1.9), encoded by COBRAProtein640 [YALI1D35735g] and YALI1_F02309g [YALI1F02309g].
- CTP + TRX1 => H2O + dCTP + TRX1-disulphide in the cytoplasm. ribonucleoside-triphosphate reductase (CTP) (EC 1.17.4.2), encoded by YALI1_F02309g [YALI1F02309g].
- UTP + TRX1 => H2O + dUTP + TRX1-disulphide in the cytoplasm. ribonucleoside-triphosphate reductase (UTP) (EC 1.17.4.2), encoded by YALI1_F02309g [YALI1F02309g].
- CDP + TRX1 => H2O + TRX1-disulphide + dCDP in the cytoplasm. ribonucleotide reductase (EC 1.17.4.1), encoded by YALI1_D04261g [YALI1D04261g] or YALI1_F39330g [YALI1F39330g] or YALI1_B05072g [YALI1B05072g].
- UDP + TRX1 => H2O + TRX1-disulphide + dUDP in the cytoplasm. ribonucleotide reductase (EC 1.17.4.1), encoded by YALI1_F39330g [YALI1F39330g] or (YALI1_B05072g [YALI1B05072g] and YALI1_F02309g [YALI1F02309g]).
- UDP + H2O => phosphate + UMP in the cytoplasm. nucleoside diphosphatase (EC 3.6.1.5), encoded by YALI1_C27061g [YALI1C27061g].
- UDP + ATP <=> ADP + UTP in the cytoplasm. nucleoside-diphosphate kinase (ATP:UDP) (EC 2.7.4.6), encoded by YALI1_F12874g [YALI1F12874g].
- H2O + L-glutamine + ATP + UTP => phosphate + L-glutamate + ADP + CTP in the cytoplasm. CTP synthase (glutamine) (EC 6.3.4.2), encoded by YALI1_B07366g [YALI1B07366g].
- ATP + CDP <=> ADP + CTP in the cytoplasm. nucleoside diphosphate kinase (EC 2.7.4.6), encoded by YALI1_F12874g [YALI1F12874g].
- H2O + CTP => phosphate + CDP in the cytoplasm. nucleoside triphosphatase (EC 3.6.1.5), encoded by YALI1_C27061g [YALI1C27061g].
- H2O + CDP => phosphate + CMP in the cytoplasm. nucleoside diphosphatase (EC 3.6.1.5), encoded by YALI1_C27061g [YALI1C27061g].
- CMP + ATP <=> ADP + CDP in the cytoplasm. cytidylate kinase (CMP) (EC 2.7.4.14, 2.7.4.25), encoded by YALI1_F12969g [YALI1F12969g].
- ammonium + ATP + UTP => 2 H+_p+1 + phosphate + ADP + CTP in the cytoplasm. CTP synthase (NH3) (EC 6.3.4.2), encoded by YALI1_B07366g [YALI1B07366g].
- H2O + UTP => UDP + phosphate in the cytoplasm. nucleoside triphosphatase (EC 3.6.1.5), encoded by YALI1_C27061g [YALI1C27061g].
- H2O + UTP => UMP + diphosphate in the cytoplasm. Uridine triphosphate pyrophosphohydrolase (EC 3.6.1.19, 3.6.1.66), encoded by COBRAProtein966 [YALI1B29883g].
- H+_p+1 + NADPH + TRX1-disulphide => NADP(+)_C21H28N7O17P3 + TRX1 in the mitochondria. thioredoxin reductase (NADPH) (EC 1.8.1.9, 1.8.1.7), encoded by (YALI1_E27791g [YALI1E27791g] and COBRAProtein640 [YALI1D35735g]) or (COBRAProtein374 [YALI1E21406g] and YALI1_F02309g [YALI1F02309g]).
- H2O + dCMP => phosphate + deoxycytidine in the cytoplasm. 5'-nucleotidase (dCMP) (EC 3.1.3.5, 3.1.3.-, 3.1.3.2, 3.1.3.89), encoded by YALI1_F34187g [YALI1F34187g].
- TRX1 [nucleus] + UDP [nucleus] => H2O [cytoplasm] + TRX1-disulphide [nucleus] + dUDP [nucleus]. ribonucleotide reductase (EC 1.17.4.1), encoded by YALI1_F39330g [YALI1F39330g] or (YALI1_B05072g [YALI1B05072g] and YALI1_F02309g [YALI1F02309g]).

Genes: YALI1_F34187g, COBRAProtein183, YALI1_B07366g, YALI1_D21023g, YALI1_E36477g, YALI1_F29751g, YALI1_C32031g, YALI1_F37714g, YALI1_F29987g, YALI1_C18590g, COBRAProtein295, YALI1_D23995g, YALI1_C27061g, YALI1_F12874g, COBRAProtein546, URA3, YALI1_F02309g, YALI1_D04261g, YALI1_F39330g, YALI1_B05072g, COBRAProtein640, YALI1_E27791g, COBRAProtein374, YALI1_C15297g, YALI1_F12969g, YALI1_F38986g, COBRAProtein966, YALI1_A01198g, YALI1_E24479g